Mb_iAF692 (ankueken/network_reduction_by_balanced_complexes): Vitamins Cofactor Biosynthesis
Organism: an organism or community that the file does not name
102 reactions and 61 genes.

1. cob I alamin HBI adenosyltransferase
   ATP + Cob I alamin HBI + H → Adenosylcobalamin HBI + Inorganic triphosphate  (cytosol)
   Genes: MBd2480
   Note: PROTEIN_ASSOCIATION: CobA
PROTEIN_CLASS:

2. Cobinamide adenyltransferase, EC 2.5.1.17
   Adenosyl cobinamide + Inorganic triphosphate → ATP + Cobinamide + H  (cytosol)
   Genes: MBd2480
   Note: PROTEIN_ASSOCIATION: CobA
PROTEIN_CLASS: 2.5.1.17

3. Cobinamide adenyltransferase, EC 2.5.1.17
   ATP + Cobinamide + H → Adenosyl cobinamide + Inorganic triphosphate  (cytosol)
   Genes: MBd2480
   Note: PROTEIN_ASSOCIATION: CobA
PROTEIN_CLASS: 2.5.1.17

4. Adenosyl cobinamide amidohydrolase, EC 3.5.1.90
   Adenosyl cobinamide + H2O → adenosyl cobyric acid + 1 Aminopropan 2 ol  (cytosol)
   Genes: MBd1432
   Note: PROTEIN_ASSOCIATION: CbiZ
PROTEIN_CLASS:

5. adenosylcobinamide phosphate synthase, EC 6.3.1.10
   adenosyl cobyric acid + D 1 Aminopropan 2 ol O phosphate + ATP → Adenosyl cobinamide phosphate + ADP + H + Phosphate  (cytosol)
   Genes: MBd1727
   Note: PROTEIN_ASSOCIATION: CbiB
PROTEIN_CLASS:

6. Adenosyl cobinamide phosphate guanyltransferase, EC 2.7.7.62
   Adenosyl cobinamide phosphate + GTP + H → Adenosine GDP cobinamide + Diphosphate  (cytosol)
   Genes: MBd1730
   Note: PROTEIN_ASSOCIATION: CobY
PROTEIN_CLASS:

7. Adenosylcobalamin 5 phosphate synthase
   Adenosine GDP cobinamide + N1 alpha D ribosyl 5 hydroxybenzimidazole → Adenosylcobalamin HBI + GMP + H  (cytosol)
   Genes: MBd1729
   Note: PROTEIN_ASSOCIATION: CobS
PROTEIN_CLASS:

8. aminopropanol phosphorylase
   1 Aminopropan 2 ol + ATP → ADP + D 1 Aminopropan 2 ol O phosphate + H  (cytosol)
   Genes: MBd1728
   Note: PROTEIN_ASSOCIATION: CobZ
PROTEIN_CLASS:

9. cob I alamin degradation
   Cob I alamin → Cobinamide + unknown degradation product of cbl1 for adocbl HBI synthesis  (cytosol)
   Note: PROTEIN_ASSOCIATION:
PROTEIN_CLASS:

10. 3 4 Dihydroxy 2 butanone 4 phosphate synthase, EC 4.1.99.12
   D Ribulose 5 phosphate → 3 4 dihydroxy 2 butanone 4 phosphate + Formate + H  (cytosol)
   Genes: MBd3619
   Note: PROTEIN_ASSOCIATION: RibB1
PROTEIN_CLASS:

11. riboflavin synthase, EC 2.5.1.78, 2.5.1.9
   4 1 D Ribitylamino 5 aminouracil + 3 4 dihydroxy 2 butanone 4 phosphate → 6 7 Dimethyl 8 1 D ribityl lumazine + 2 H2O + Phosphate  (cytosol)
   Genes: MBd2321 and MBd2322
   Note: PROTEIN_ASSOCIATION: ( RibC and RibE )
PROTEIN_CLASS: 2.5.1.9

12. riboflavin synthase, EC 2.5.1.9
   2 6 7 Dimethyl 8 1 D ribityl lumazine → 4 1 D Ribitylamino 5 aminouracil + Riboflavin  (cytosol)
   Genes: MBd2321 and MBd2322
   Note: PROTEIN_ASSOCIATION: ( RibC and RibE )
PROTEIN_CLASS: 2.5.1.9

13. 7 8 didemethyl 8 hydroxy 5 deazariboflavin synthetase
   3 4 Hydroxyphenyl pyruvate + 4 1 D Ribitylamino 5 aminouracil + H2O + 2 NADP+ → 7 8 didemethyl 8 hydroxy 5 deazariboflavin + 2 H + 2 Nicotinamide adenine dinucleotide phosphate reduced + Ammonium + Oxalate  (cytosol)
   Genes: MBd0838 and (MBd0840 or MBd0839)
   Note: PROTEIN_ASSOCIATION: ( CofG and CofH )
PROTEIN_CLASS:

14. LPPGFo 2 phospho L lactate transferase, EC 2.7.8.28
   7 8 didemethyl 8 hydroxy 5 deazariboflavin + lactyl 2 diphospho 5 guanosine → coenzyme ferredoxin 420 0 + GMP + H  (cytosol)
   Genes: MBd3685
   Note: PROTEIN_ASSOCIATION: CofD
PROTEIN_CLASS:

15. gamma F420 0gamma L glutamate ligase, EC 6.3.2.31
   coenzyme ferredoxin 420 0 + L Glutamate + GTP → coenzyme ferredoxin 420 1 + GDP + H + Phosphate  (cytosol)
   Genes: MBd1061 or MBd5001
   Note: PROTEIN_ASSOCIATION: CofE
PROTEIN_CLASS:

16. gamma F420 1gamma L glutamate ligase, EC 6.3.2.34
   coenzyme ferredoxin 420 1 + L Glutamate + GTP → coenzyme ferredoxin 420 2 oxidized + GDP + H + Phosphate  (cytosol)
   Genes: MBd1061 or MBd5001
   Note: PROTEIN_ASSOCIATION: CofE
PROTEIN_CLASS:

17. coenzyme F390 synthetase ATP, EC 2.7.7.
   ATP + coenzyme ferredoxin 420 2 oxidized → coenzyme F390 adenosine + Diphosphate  (cytosol)
   Genes: MBd3016 or MBd0793 or MBd4796
   Note: PROTEIN_ASSOCIATION: FtsA
PROTEIN_CLASS:

18. coenzyme F390 hydrolase ATP
   coenzyme F390 adenosine + H2O → AMP + coenzyme ferredoxin 420 2 oxidized + H  (cytosol)
   Note: PROTEIN_ASSOCIATION:
PROTEIN_CLASS:

19. coenzyme F390 synthetase GTP, EC 2.7.7.
   coenzyme ferredoxin 420 2 oxidized + GTP → coenzyme F390 guanosine + Diphosphate  (cytosol)
   Genes: MBd3016 or MBd0793 or MBd4796
   Note: PROTEIN_ASSOCIATION: FtsA
PROTEIN_CLASS:

20. coenzyme F390 hydrolase GTP
   coenzyme F390 guanosine + H2O → coenzyme ferredoxin 420 2 oxidized + GMP + H  (cytosol)
   Note: PROTEIN_ASSOCIATION:
PROTEIN_CLASS:

21. gamma F420 2gamma L glutamate ligase
   coenzyme ferredoxin 420 2 oxidized + L Glutamate + GTP → coenzyme ferredoxin 420 3 + GDP + H + Phosphate  (cytosol)
   Genes: MBd1061 or MBd5001
   Note: PROTEIN_ASSOCIATION: CofE
PROTEIN_CLASS:

22. gamma F420 3gamma L glutamate ligase
   coenzyme ferredoxin 420 3 + L Glutamate + GTP → coenzyme ferredoxin 420 4 + GDP + H + Phosphate  (cytosol)
   Genes: MBd1061 or MBd5001
   Note: PROTEIN_ASSOCIATION: CofE
PROTEIN_CLASS:

23. gamma F420 4gamma L glutamate ligase
   coenzyme ferredoxin 420 4 + L Glutamate + GTP → coenzyme ferredoxin 420 5 + GDP + H + Phosphate  (cytosol)
   Genes: MBd1061 or MBd5001
   Note: PROTEIN_ASSOCIATION: CofE
PROTEIN_CLASS:

24. gamma F420 5gamma L glutamate ligase
   coenzyme ferredoxin 420 5 + L Glutamate + GTP → coenzyme ferredoxin 420 6 + GDP + H + Phosphate  (cytosol)
   Genes: MBd1061 or MBd5001
   Note: PROTEIN_ASSOCIATION: CofE
PROTEIN_CLASS:

25. gamma F420 6gamma L glutamate ligase
   coenzyme ferredoxin 420 6 + L Glutamate + GTP → coenzyme ferredoxin 420 7 + GDP + H + Phosphate  (cytosol)
   Genes: MBd1061 or MBd5001
   Note: PROTEIN_ASSOCIATION: CofE
PROTEIN_CLASS:

26. isopentenyl diphosphate isomerase type3
   coenzyme ferredoxin 420 2 oxidized + H + Isopentenyl diphosphate + Nicotinamide adenine dinucleotide reduced → Dimethylallyl diphosphate + coenzyme ferredoxin 420 2 reduced + NAD+  (cytosol)
   Genes: MBd3961
   Note: PROTEIN_ASSOCIATION: Idi2.1
PROTEIN_CLASS:

27. isopentenyl diphosphate isomerase type3
   coenzyme ferredoxin 420 2 oxidized + H + Isopentenyl diphosphate + Nicotinamide adenine dinucleotide phosphate reduced → Dimethylallyl diphosphate + coenzyme ferredoxin 420 2 reduced + NADP+  (cytosol)
   Genes: MBd3961
   Note: PROTEIN_ASSOCIATION: Idi2.1
PROTEIN_CLASS:

28. 5 hydroxybenzimidazole synthase
   Riboflavin → 5 hydroxybenzimidazole + unknown riboflavin degradation product  (cytosol)
   Note: PROTEIN_ASSOCIATION:
PROTEIN_CLASS:

29. Nicotinate nucleotide 5 hydroxybenzimidazole phosphoribosyltransferase
   5 hydroxybenzimidazole + Nicotinate D ribonucleotide → N1 5 Phospho alpha D ribosyl 5 hydroxybenzimidazole + H + Nicotinate  (cytosol)
   Genes: MBd1981
   Note: PROTEIN_ASSOCIATION: CobT
PROTEIN_CLASS:

30. alpha ribazole 5 phosphate phosphatase
   N1 5 Phospho alpha D ribosyl 5 hydroxybenzimidazole + H2O → Phosphate + N1 alpha D ribosyl 5 hydroxybenzimidazole  (cytosol)
   Genes: MBd1728
   Note: PROTEIN_ASSOCIATION: CobZ
PROTEIN_CLASS:

31. NAPRTase rev
   H + Nicotinate + 5 Phospho alpha D ribose 1 diphosphate → Nicotinate D ribonucleotide + Diphosphate  (cytosol)
   Genes: MBd2708
   Note: PROTEIN_ASSOCIATION: PncB
PROTEIN_CLASS: 2.4.2.11

32. nicotinate nucleotide adenylyltransferase
   ATP + H + Nicotinate D ribonucleotide → Deamino NAD + Diphosphate  (cytosol)
   Genes: MBd3155
   Note: PROTEIN_ASSOCIATION: NadR
PROTEIN_CLASS: 2.7.7.18

33. NAPRTase rev
   Nicotinate D ribonucleotide + Diphosphate → H + Nicotinate + 5 Phospho alpha D ribose 1 diphosphate  (cytosol)
   Genes: MBd2708
   Note: PROTEIN_ASSOCIATION: PncB
PROTEIN_CLASS: 2.4.2.11

34. dihydropteroate synthase, EC 2.5.1.15
   4 Aminobenzoate + 6 hydroxymethyl dihydropterin pyrophosphate → Dihydropteroate + Diphosphate  (cytosol)
   Genes: MBd0698 or MBd1058
   Note: PROTEIN_ASSOCIATION: FolP
PROTEIN_CLASS: 2.5.1.15

35. dihydrofolate synthase, EC 6.3.2.12, 6.3.2.17
   ATP + Dihydropteroate + L Glutamate → ADP + 7 8 Dihydrofolate + H + Phosphate  (cytosol)
   Genes: MBd2326 or MBd4060
   Note: PROTEIN_ASSOCIATION: ThyA
PROTEIN_CLASS: 6.3.2.12

36. dihydrofolate reductase, EC 1.5.1.3
   7 8 Dihydrofolate + H + Nicotinamide adenine dinucleotide phosphate reduced → NADP+ + 5 6 7 8 Tetrahydrofolate  (cytosol)
   Note: PROTEIN_ASSOCIATION:
PROTEIN_CLASS: 1.5.1.3

37. dihydrofolate reductase, EC 1.5.1.3
   NADP+ + 5 6 7 8 Tetrahydrofolate → 7 8 Dihydrofolate + H + Nicotinamide adenine dinucleotide phosphate reduced  (cytosol)
   Note: PROTEIN_ASSOCIATION:
PROTEIN_CLASS: 1.5.1.3

38. folate reductase, EC 1.5.1.3
   Folate + Nicotinamide adenine dinucleotide phosphate reduced → 7 8 Dihydrofolate + NADP+  (cytosol)
   Note: PROTEIN_ASSOCIATION:
PROTEIN_CLASS: 1.5.1.3

39. glutamyl tRNA reductase, EC 1.2.1.70
   L Glutamyl tRNA Glu + H + Nicotinamide adenine dinucleotide phosphate reduced → L Glutamate 1 semialdehyde + NADP+ + tRNA Glu R  (cytosol)
   Genes: MBd3562
   Note: PROTEIN_ASSOCIATION: HemA
PROTEIN_CLASS:

40. glutamate 1 semialdehyde aminotransferase
   L Glutamate 1 semialdehyde → 5 Amino 4 oxopentanoate  (cytosol)
   Genes: MBd3564
   Note: PROTEIN_ASSOCIATION: HemL
PROTEIN_CLASS: 5.4.3.8

41. porphobilinogen synthase, EC 4.2.1.24
   2 5 Amino 4 oxopentanoate → 2 H2O + H + Porphobilinogen  (cytosol)
   Genes: MBd3563
   Note: PROTEIN_ASSOCIATION: HemB
PROTEIN_CLASS: 4.2.1.24

42. hydroxymethylbilane synthase, EC 2.5.1.61, 4.3.1.8
   H2O + 4 Porphobilinogen → Hydroxymethylbilane + 4 Ammonium  (cytosol)
   Genes: MBd3565
   Note: PROTEIN_ASSOCIATION: HemC
PROTEIN_CLASS: 4.3.1.8

43. uroporphyrinogen III synthase, EC 4.2.1.75
   Hydroxymethylbilane → H2O + Uroporphyrinogen III  (cytosol)
   Genes: MBd0522
   Note: PROTEIN_ASSOCIATION: HemD
PROTEIN_CLASS: 4.2.1.75

44. uroporphyrinogen methyltransferase, EC 2.1.1.107
   2 S Adenosyl L methionine + Uroporphyrinogen III → 2 S Adenosyl L homocysteine + dihydrosirohydrochlorin + H  (cytosol)
   Genes: MBd0521 and MBd3561
   Note: PROTEIN_ASSOCIATION: CysG
PROTEIN_CLASS: 2.1.1.107

45. coenzyme F430 precursor synthase 1 aminase
   2 ATP + dihydrosirohydrochlorin + 2 L Glutamine + 2 H2O + nickel → 2 ADP + coenzyme F390 precursor 1 + 2 L Glutamate + 5 H + 2 Phosphate  (cytosol)
   Note: PROTEIN_ASSOCIATION:
PROTEIN_CLASS:

46. coenzyme F430 precursor synthase 2 reduction
   coenzyme F390 precursor 1 + 2 H + Nicotinamide adenine dinucleotide reduced → coenzyme F430 precursor 2 + NAD+  (cytosol)
   Note: PROTEIN_ASSOCIATION:
PROTEIN_CLASS:

47. coenzyme F430 precursor synthase 3 reduction
   coenzyme F430 precursor 2 + H + Nicotinamide adenine dinucleotide reduced → coenzyme f430 precursor 3 + NAD+  (cytosol)
   Note: PROTEIN_ASSOCIATION:
PROTEIN_CLASS:

48. coenzyme F430 precursor synthase 4 cyclization
   coenzyme f430 precursor 3 → 15 17 seco F430 17 acid  (cytosol)
   Note: PROTEIN_ASSOCIATION:
PROTEIN_CLASS:

49. coenzyme F430 precursor synthase 5 cyclization
   H + 15 17 seco F430 17 acid → coenzyme F430 + H2O  (cytosol)
   Note: PROTEIN_ASSOCIATION:
PROTEIN_CLASS:

50. sirohydrochlorin cobaltochelatase, EC 4.99.1.3
   Co2 + dihydrosirohydrochlorin → cobalt precorrin 2 + 3 H  (cytosol)
   Genes: MBd3228 or MBd0918
   Note: PROTEIN_ASSOCIATION: CbiX
PROTEIN_CLASS:

51. precorrin 2 C20 methyltransferase, EC 2.1.1.151
   S Adenosyl L methionine + cobalt precorrin 2 → S Adenosyl L homocysteine + cobalt precorrin 3 + H  (cytosol)
   Genes: MBd4267
   Note: PROTEIN_ASSOCIATION: CbiL
PROTEIN_CLASS: 2.1.1.130

52. precorrin 3B C17 methyltransferase, EC 2.1.1.131
   S Adenosyl L methionine + cobalt precorrin 3 → S Adenosyl L homocysteine + cobalt precorrin 4  (cytosol)
   Genes: (MBd4269 and MBd4270) and MBd4271
   Note: PROTEIN_ASSOCIATION: ( CbiG and CbiH )
PROTEIN_CLASS: 2.1.1.131

53. precorrin 4 C11 methyltransferase, EC 2.1.1.133
   S Adenosyl L methionine + cobalt precorrin 4 → S Adenosyl L homocysteine + cobalt precorrin 5 + H  (cytosol)
   Genes: MBd4268
   Note: PROTEIN_ASSOCIATION: CbiF
PROTEIN_CLASS: 2.1.1.133

54. precorrin 5 C1 methyltransferase, EC 2.1.1.-
   S Adenosyl L methionine + cobalt precorrin 5 + H2O → Acetaldehyde + S Adenosyl L homocysteine + cobalt precorrin 6 + H  (cytosol)
   Genes: MBd3924
   Note: PROTEIN_ASSOCIATION: CbiD
PROTEIN_CLASS:

55. precorrin 6A reductase, EC 1.3.1.54
   cobalt precorrin 6 + H + Nicotinamide adenine dinucleotide phosphate reduced → cobalt dihydro precorrin 6 + NADP+  (cytosol)
   Note: PROTEIN_ASSOCIATION:
PROTEIN_CLASS: 1.3.1.54

56. precorrin 6Y C5 15 methyltransferase decarboxylating, EC 2.1.1.132
   2 S Adenosyl L methionine + cobalt dihydro precorrin 6 → 2 S Adenosyl L homocysteine + CO2 + cobalt precorrin 8 + H  (cytosol)
   Genes: MBd3925 and MBd4266
   Note: PROTEIN_ASSOCIATION: ( CbiE and CbiT )
PROTEIN_CLASS: 2.1.1.132

57. precorrin 8X methylmutase, EC 5.4.99.60
   cobalt precorrin 8 → Cobyrinate  (cytosol)
   Genes: MBd4272
   Note: PROTEIN_ASSOCIATION: CbiC
PROTEIN_CLASS: 5.4.1.2

58. Cob II yrinate a c diamide synthase glutamine hydrolysing
   2 ATP + Cobyrinate + 2 L Glutamine + H2O → 2 ADP + Cob II yrinate a c diamide + 2 L Glutamate + H + Diphosphate  (cytosol)
   Genes: (MBd4425 or MBd2385) or MBd3232
   Note: PROTEIN_ASSOCIATION: ( CbiA1 ) or ( CbiA2 )
PROTEIN_CLASS:

59. cob II yrinic acid a c diamide reductase
   2 Cob II yrinate a c diamide + Nicotinamide adenine dinucleotide reduced → 2 Cob I yrinate a c diamide + H + NAD+  (cytosol)
   Note: PROTEIN_ASSOCIATION:
PROTEIN_CLASS:

60. cob I yrinic acid a c diamide adenosyltransferase, EC 2.5.1.17
   ATP + Cob I yrinate a c diamide + H → Adenosyl cobyrinate diamide + Inorganic triphosphate  (cytosol)
   Genes: MBd2480
   Note: PROTEIN_ASSOCIATION: CobA
PROTEIN_CLASS: 2.5.1.17

61. adenosylcobyric acid synthase glutamine hydrolysing, EC 6.3.5.10
   Adenosyl cobyrinate diamide + 4 ATP + 4 L Glutamine + 4 H2O → adenosyl cobyric acid + 4 ADP + 4 L Glutamate + 4 H + 4 Phosphate  (cytosol)
   Genes: MBd2210
   Note: PROTEIN_ASSOCIATION: CbiP
PROTEIN_CLASS:

62. precorrin 8X methylmutase, EC 5.4.99.60
   Cobyrinate → cobalt precorrin 8  (cytosol)
   Genes: MBd4272
   Note: PROTEIN_ASSOCIATION: CbiC
PROTEIN_CLASS: 5.4.1.2

63. methylenetetrahydrofolate dehydrogenase NAD, EC 1.5.1.15
   5 10 Methylenetetrahydrofolate + NAD+ → 5 10 Methenyltetrahydrofolate + Nicotinamide adenine dinucleotide reduced  (cytosol)
   Genes: MBd1057
   Note: PROTEIN_ASSOCIATION: FolD
PROTEIN_CLASS: 1.5.1.5

64. methenyltetrahydrofolate cyclohydrolase, EC 1.5.1.15, 3.5.4.9
   H2O + 5 10 Methenyltetrahydrofolate → 10 Formyltetrahydrofolate + H  (cytosol)
   Genes: MBd1057
   Note: PROTEIN_ASSOCIATION: FolD
PROTEIN_CLASS: 3.5.4.9

65. methenyltetrahydrofolate cyclohydrolase, EC 1.5.1.15, 3.5.4.9
   10 Formyltetrahydrofolate + H → H2O + 5 10 Methenyltetrahydrofolate  (cytosol)
   Genes: MBd1057
   Note: PROTEIN_ASSOCIATION: FolD
PROTEIN_CLASS: 3.5.4.9

66. 5 10 methylenetetrahydrofolatereductase NADPH, EC 1.5.1.20
   2 H + 5 10 Methylenetetrahydrofolate + Nicotinamide adenine dinucleotide phosphate reduced → 5 Methyltetrahydrofolate + NADP+  (cytosol)
   Genes: MBd1060
   Note: PROTEIN_ASSOCIATION: MetF
PROTEIN_CLASS: 1.5.1.20

67. NAD kinase, EC 2.7.1.23
   ATP + NAD+ → ADP + H + NADP+  (cytosol)
   Genes: MBd1783
   Note: PROTEIN_ASSOCIATION: PpnK
PROTEIN_CLASS: 2.7.1.23

68. triaminopyrimidine triphosphate phosphorilase
   H2O + triaminopyrimidine triphosphate → 2 5 Diamino 6 hydroxy 4 5 phosphoribosylamino pyrimidine + H + Diphosphate  (cytosol)
   Note: PROTEIN_ASSOCIATION:
PROTEIN_CLASS:

69. 2 5 diamino 6 ribosylamino 4 3H pyrimidinone 5 phosphate reductase
   2 5 Diamino 6 hydroxy 4 5 phosphoribosylamino pyrimidine + H + Nicotinamide adenine dinucleotide reduced → 2 5 diamino 6 ribitylamino 4 3H pyrimidinone 5 phosphate + NAD+  (cytosol)
   Genes: MBd4181 and MBd4359
   Note: PROTEIN_ASSOCIATION: ( RibD1 and RibD2 )
PROTEIN_CLASS:

70. 2 5 diamino 6 ribitylamino 4 3H pyrimidinone 5 phosphate deaminase
   2 5 diamino 6 ribitylamino 4 3H pyrimidinone 5 phosphate + H2O + H → 5 Amino 6 5 phosphoribitylamino uracil + Ammonium  (cytosol)
   Genes: MBd4181 and MBd4359
   Note: PROTEIN_ASSOCIATION: ( RibD1 and RibD2 )
PROTEIN_CLASS:

71. pyrimidine phosphatase, EC 3.1.3.-, 3.1.3.104
   5 Amino 6 5 phosphoribitylamino uracil + H2O → 4 1 D Ribitylamino 5 aminouracil + Phosphate  (cytosol)
   Note: PROTEIN_ASSOCIATION:
PROTEIN_CLASS:

72. 2 5 diamino 6 ribosylamino 4 3H pyrimidinone 5 phosphate reductase nadph
   2 5 Diamino 6 hydroxy 4 5 phosphoribosylamino pyrimidine + H + Nicotinamide adenine dinucleotide phosphate reduced → 2 5 diamino 6 ribitylamino 4 3H pyrimidinone 5 phosphate + NADP+  (cytosol)
   Genes: MBd4181 and MBd4359
   Note: PROTEIN_ASSOCIATION: ( RibD1 and RibD2 )
PROTEIN_CLASS:

73. threonine phosphate synthase
   ATP + L Threonine → ADP + H + L Threonine O 3 phosphate  (cytosol)
   Note: PROTEIN_ASSOCIATION:
PROTEIN_CLASS:

74. threonine phosphate decarboxylase
   H + L Threonine O 3 phosphate → D 1 Aminopropan 2 ol O phosphate + CO2  (cytosol)
   Genes: MBd1726
   Note: PROTEIN_ASSOCIATION: CobD
PROTEIN_CLASS:

75. 2 phospho L lactate synthase
   GTP + L Lactate → 2 phospho L lactate + GDP + H  (cytosol)
   Note: PROTEIN_ASSOCIATION:
PROTEIN_CLASS:

76. LPPG synthetase, EC 2.7.7.68
   2 phospho L lactate + GTP + H → lactyl 2 diphospho 5 guanosine + Diphosphate  (cytosol)
   Genes: MBd1730
   Note: PROTEIN_ASSOCIATION: CobY
PROTEIN_CLASS:

77. S alpha hydroxyglutarate dehydrogenase, EC 1.1.1.272, 1.1.1.399, 1.1.1.
   S 2 Hydroxyglutarate + NAD+ → 2 Oxoglutarate + H + Nicotinamide adenine dinucleotide reduced  (cytosol)
   Genes: MBd3188
   Note: PROTEIN_ASSOCIATION: MdhI
PROTEIN_CLASS:

78. S alpha hydroxyglutarate dehydrogenase, EC 1.1.1.272, 1.1.1.399, 1.1.1.
   2 Oxoglutarate + H + Nicotinamide adenine dinucleotide reduced → S 2 Hydroxyglutarate + NAD+  (cytosol)
   Genes: MBd3188
   Note: PROTEIN_ASSOCIATION: MdhI
PROTEIN_CLASS:

79. adenosylmethionine 8 amino 7 oxononanoate transaminase, EC 2.6.1.62
   8 Amino 7 oxononanoate + S Adenosyl L methionine → S Adenosyl 4 methylthio 2 oxobutanoate + 7 8 Diaminononanoate  (cytosol)
   Note: PROTEIN_ASSOCIATION:
PROTEIN_CLASS: 2.6.1.62

80. adenosylmethionine 8 amino 7 oxononanoate transaminase, EC 2.6.1.62
   S Adenosyl 4 methylthio 2 oxobutanoate + 7 8 Diaminononanoate → 8 Amino 7 oxononanoate + S Adenosyl L methionine  (cytosol)
   Note: PROTEIN_ASSOCIATION:
PROTEIN_CLASS: 2.6.1.62

81. 8 amino 7 oxononanoate synthase, EC 2.3.1.47
   8 Amino 7 oxononanoate + CO2 + CoA → L Alanine + H + Pimeloyl CoA  (cytosol)
   Note: PROTEIN_ASSOCIATION:
PROTEIN_CLASS: 2.3.1.47

82. 8 amino 7 oxononanoate synthase, EC 2.3.1.47
   L Alanine + H + Pimeloyl CoA → 8 Amino 7 oxononanoate + CO2 + CoA  (cytosol)
   Note: PROTEIN_ASSOCIATION:
PROTEIN_CLASS: 2.3.1.47

83. dethiobiotin synthase
   ATP + CO2 + 7 8 Diaminononanoate → ADP + Dethiobiotin + 3 H + Phosphate  (cytosol)
   Note: PROTEIN_ASSOCIATION:
PROTEIN_CLASS: 6.3.3.3

84. biotin synthase, EC 2.8.1.6
   Dethiobiotin + 2 Sulfur S → Biotin + Hydrogen sulfide  (cytosol)
   Genes: MBd5010
   Note: PROTEIN_ASSOCIATION: BioB
PROTEIN_CLASS: 2.8.1.6

85. biotin synthase, EC 2.8.1.6
   Biotin + Hydrogen sulfide → Dethiobiotin + 2 Sulfur S  (cytosol)
   Genes: MBd5010
   Note: PROTEIN_ASSOCIATION: BioB
PROTEIN_CLASS: 2.8.1.6

86. dethiobiotin synthase
   ADP + Dethiobiotin + 3 H + Phosphate → ATP + CO2 + 7 8 Diaminononanoate  (cytosol)
   Note: PROTEIN_ASSOCIATION:
PROTEIN_CLASS: 6.3.3.3

87. L lactate dehydrogenase, EC 1.1.1.27
   L Lactate + NAD+ → H + Nicotinamide adenine dinucleotide reduced + Pyruvate  (cytosol)
   Note: PROTEIN_ASSOCIATION:
PROTEIN_CLASS: 1.1.1.27

88. L lactate dehydrogenase, EC 1.1.1.27
   H + Nicotinamide adenine dinucleotide reduced + Pyruvate → L Lactate + NAD+  (cytosol)
   Note: PROTEIN_ASSOCIATION:
PROTEIN_CLASS: 1.1.1.27

89. malate dehydrogenase other direction, EC 1.1.1.299, 1.1.1.37
   H + Nicotinamide adenine dinucleotide reduced + Oxaloacetate → L Malate + NAD+  (cytosol)
   Genes: MBd1031
   Note: PROTEIN_ASSOCIATION: MdhII
PROTEIN_CLASS: 1.1.1.37

90. malate dehydrogenase NADP, EC 1.1.1.299, 1.1.1.82
   L Malate + NADP+ → H + Nicotinamide adenine dinucleotide phosphate reduced + Oxaloacetate  (cytosol)
   Genes: MBd1031
   Note: PROTEIN_ASSOCIATION: MdhII
PROTEIN_CLASS:

91. malate dehydrogenase NADP, EC 1.1.1.299, 1.1.1.82
   H + Nicotinamide adenine dinucleotide phosphate reduced + Oxaloacetate → L Malate + NADP+  (cytosol)
   Genes: MBd1031
   Note: PROTEIN_ASSOCIATION: MdhII
PROTEIN_CLASS:

92. Mg protoporphyrin IX magnesium lyase, EC 6.6.1.1
   ATP + H2O + magnesium + Protoporphyrin → ADP + 3 H + Magnesium protoporphyrin + Phosphate  (cytosol)
   Genes: MBd0997 or MBd2426
   Note: PROTEIN_ASSOCIATION: ChlD
PROTEIN_CLASS:

93. Mg protoporphyrin IX magnesium lyase, EC 6.6.1.1
   ADP + 3 H + Magnesium protoporphyrin + Phosphate → ATP + H2O + magnesium + Protoporphyrin  (cytosol)
   Genes: MBd0997 or MBd2426
   Note: PROTEIN_ASSOCIATION: ChlD
PROTEIN_CLASS:

94. L sulfolactate dehydrogenase NAD, EC 1.1.1.310
   NAD+ + L sulfolactate → 3 Sulfopyruvate + H + Nicotinamide adenine dinucleotide reduced  (cytosol)
   Genes: MBd3188
   Note: PROTEIN_ASSOCIATION: MdhI
PROTEIN_CLASS: 1.1.1.272

95. L sulfolactate dehydrogenase NAD irreversible other direction, EC 1.1.1.310
   3 Sulfopyruvate + H + Nicotinamide adenine dinucleotide reduced → NAD+ + L sulfolactate  (cytosol)
   Genes: MBd1031
   Note: PROTEIN_ASSOCIATION: MdhII
PROTEIN_CLASS: 1.1.1.272

96. L sulfolactate dehydrogenase NADP, EC 1.1.1.272
   NADP+ + L sulfolactate → 3 Sulfopyruvate + H + Nicotinamide adenine dinucleotide phosphate reduced  (cytosol)
   Genes: MBd1031
   Note: PROTEIN_ASSOCIATION: MdhII
PROTEIN_CLASS: 1.1.1.272

97. L sulfolactate dehydrogenase NAD, EC 1.1.1.310
   3 Sulfopyruvate + H + Nicotinamide adenine dinucleotide reduced → NAD+ + L sulfolactate  (cytosol)
   Genes: MBd3188
   Note: PROTEIN_ASSOCIATION: MdhI
PROTEIN_CLASS: 1.1.1.272

98. L sulfolactate dehydrogenase NADP, EC 1.1.1.272
   3 Sulfopyruvate + H + Nicotinamide adenine dinucleotide phosphate reduced → NADP+ + L sulfolactate  (cytosol)
   Genes: MBd1031
   Note: PROTEIN_ASSOCIATION: MdhII
PROTEIN_CLASS: 1.1.1.272

99. thiamine kinase
   ATP + Thiamin → ADP + H + Thiamin monophosphate  (cytosol)
   Note: PROTEIN_ASSOCIATION:
PROTEIN_CLASS: 2.7.1.89

100. thiamine phosphate kinase
   ATP + Thiamin monophosphate → ADP + Thiamine diphosphate  (cytosol)
   Genes: MBd3344 or MBd2020
   Note: PROTEIN_ASSOCIATION: ThiL
PROTEIN_CLASS: 2.7.4.16

101. thiamine phosphate kinase
   ADP + Thiamine diphosphate → ATP + Thiamin monophosphate  (cytosol)
   Genes: MBd3344 or MBd2020
   Note: PROTEIN_ASSOCIATION: ThiL
PROTEIN_CLASS: 2.7.4.16

102. thiamine kinase
   ADP + H + Thiamin monophosphate → ATP + Thiamin  (cytosol)
   Note: PROTEIN_ASSOCIATION:
PROTEIN_CLASS: 2.7.1.89